Purine and Pyrimidine Biosynthesis in Mycobacterium tuberculosis H37Rv
Subsystem of EMBL GEMs Mycobacterium tuberculosis H37Rv, a genome-scale metabolic model of Mycobacterium tuberculosis H37Rv. It holds 20 reactions and 24 genes.
The model file names no subsystems; reactions are grouped by the subsystem or pathway that their identifiers have in BiGG, VMH, KEGG or MetaCyc, so a group may be only a fragment of its pathway.

1. Adenylosuccinate synthase, EC 6.3.4.4
   L-Aspartate + GTP + IMP → N6-(1,2-Dicarboxyethyl)-AMP + GDP + 2 H+ + Phosphate  (cytosol)
   Genes: purA [NP_214871_1]

2. Adenylsuccinate lyase, EC 4.3.2.2
   N6-(1,2-Dicarboxyethyl)-AMP ⇌ AMP + Fumarate  (cytosol)
   Genes: purB [NP_215291_1]

3. Adenylosuccinate lyase, EC 4.3.2.2
   (S)-2-[5-Amino-1-(5-phospho-D-ribosyl)imidazole-4-carboxamido]succinate ⇌ 5-Amino-1-(5-Phospho-D-ribosyl)imidazole-4-carboxamide + Fumarate  (cytosol)
   Genes: purB [NP_215291_1]

4. Phosphoribosylaminoimidazolecarboxamide formyltransferase, EC 2.1.2.3
   10-Formyltetrahydrofolate + 5-Amino-1-(5-Phospho-D-ribosyl)imidazole-4-carboxamide ⇌ 5-Formamido-1-(5-phospho-D-ribosyl)imidazole-4-carboxamide + 5,6,7,8-Tetrahydrofolate  (cytosol)
   Genes: purH [NP_215472_1]

5. IMP cyclohydrolase, EC 3.5.4.10
   H2O + IMP ⇌ 5-Formamido-1-(5-phospho-D-ribosyl)imidazole-4-carboxamide  (cytosol)
   Genes: purH [NP_215472_1]

6. Phosphoribosylglycinamide formyltransferase, EC 2.1.2.2
   10-Formyltetrahydrofolate + N1-(5-Phospho-D-ribosyl)glycinamide ⇌ N2-Formyl-N1-(5-phospho-D-ribosyl)glycinamide + H+ + 5,6,7,8-Tetrahydrofolate  (cytosol)
   Genes: purT [NP_214903_1] or purN [NP_215471_1]

7. Phosphoribosylformylglycinamidine synthase, EC 6.3.5.3
   ATP + N2-Formyl-N1-(5-phospho-D-ribosyl)glycinamide + L-Glutamine + H2O → ADP + 2-(Formamido)-N1-(5-phospho-D-ribosyl)acetamidine + L-Glutamate + H+ + Phosphate  (cytosol)
   Genes: purQ [NP_215303_1] and purL [NP_215318_1]

8. Phosphoribosylaminoimidazole synthase, EC 6.3.3.1
   ATP + 2-(Formamido)-N1-(5-phospho-D-ribosyl)acetamidine → ADP + 5-amino-1-(5-phospho-D-ribosyl)imidazole + 2 H+ + Phosphate  (cytosol)
   Genes: purM [NP_215324_1]

9. Aspartate carbamoyltransferase, EC 2.1.3.2
   L-Aspartate + Carbamoyl phosphate → N-Carbamoyl-L-aspartate + H+ + Phosphate  (cytosol)
   Genes: pyrB [NP_215896_1]

10. Dihydroorotase, EC 3.5.2.3
   (S)-Dihydroorotate + H2O ⇌ N-Carbamoyl-L-aspartate + H+  (cytosol)
   Genes: pyrC [NP_215897_1]

11. CTP synthase (glutamine), EC 6.3.4.2
   ATP + L-Glutamine + H2O + UTP → ADP + CTP + L-Glutamate + 2 H+ + Phosphate  (cytosol)
   Genes: pyrG [NP_216215_1]

12. Dihydoorotic acid dehydrogenase (quinone8)
   (S)-Dihydroorotate + Ubiquinone-8 → Orotate + Ubiquinol-8  (cytosol)
   Genes: pyrD [NP_216655_1]

13. Orotate phosphoribosyltransferase, EC 2.4.2.10
   Orotidine 5'-phosphate + Diphosphate ⇌ Orotate + 5-Phospho-alpha-D-ribose 1-diphosphate  (cytosol)
   Genes: pyrE [YP_177723_1]

14. Glutamine phosphoribosyldiphosphate amidotransferase, EC 2.4.2.14
   L-Glutamine + H2O + 5-Phospho-alpha-D-ribose 1-diphosphate → L-Glutamate + Diphosphate + 5-Phospho-beta-D-ribosylamine  (cytosol)
   Genes: purF [NP_215323_1] or Rv1061 [NP_215577_1] or hisH [NP_216118_1]

15. Phosphoribosylglycinamide synthase, EC 6.3.4.13
   ATP + Glycine + 5-Phospho-beta-D-ribosylamine ⇌ ADP + N1-(5-Phospho-D-ribosyl)glycinamide + H+ + Phosphate  (cytosol)
   Genes: purD [NP_215286_1]

16. Dihydroorotic acid (menaquinone-8)
   (S)-Dihydroorotate + Menaquinone 8 → Menaquinol 8 + Orotate  (cytosol)
   Genes: pyrD [NP_216655_1]

17. IMP dehydrogenase, EC 1.1.1.205
   H2O + IMP + NAD+ → H+ + NADH + Xanthosine 5'-phosphate  (cytosol)
   Genes: hrp1 [NP_217142_1] or (guaB1 [NP_216359_1] and guaB3 [NP_217927_1] and guaB2 [NP_217928_1])

18. GMP synthase, EC 6.3.5.2
   ATP + L-Glutamine + H2O + Xanthosine 5'-phosphate → AMP + L-Glutamate + GMP + 2 H+ + Diphosphate  (cytosol)
   Genes: guaA [NP_217913_1]

19. Orotidine-5'-phosphate decarboxylase, EC 4.1.1.23
   H+ + Orotidine 5'-phosphate → CO2 + UMP  (cytosol)
   Genes: pyrF [NP_215901_1]

20. Phosphoribosylaminoimidazolesuccinocarboxamide synthase, EC 6.3.2.6
   5-amino-1-(5-phospho-D-ribosyl)imidazole-4-carboxylate + L-Aspartate + ATP → (S)-2-[5-Amino-1-(5-phospho-D-ribosyl)imidazole-4-carboxamido]succinate + ADP + H+ + Phosphate  (cytosol)
   Genes: purC [NP_215294_1]

Genes: purB, purA, purH, pyrB, pyrG, pyrD, pyrC, purT, purN, purF, Rv1061, hisH, guaA, hrp1, guaB1, guaB3, guaB2, pyrF, pyrE, purD, purM, purC, purQ, purL